Cardiolipin Biosynthesis CL(i-12:0/i-18:0/a-15:0/i-15:0)[rac] (SMP0461870, PW480640)

Organism: Homo sapiens
Category: Metabolite Pathway / Metabolic

Reactions among these elements:
1. Dihydroxyacetone phosphate + NADH => Glycerol 3-phosphate + NAD; enzyme: Glycerol-3-phosphate dehydrogenase [NAD(+)], cytoplasmic (GPD1)
2. Isododecanoyl-CoA + Glycerol 3-phosphate => Coenzyme A + LysoPA(i-12:0/0:0); enzyme: Glycerol-3-phosphate acyltransferase (GPAM)
3. LysoPA(i-12:0/0:0) + Isooctadecanoyl-CoA => PA(i-12:0/i-18:0) + Coenzyme A; enzyme: 1-Acyl-sn-glycerol-3-phosphate acyltransferase epsilon (AGPAT5)
4. Cytidine triphosphate + PA(i-12:0/i-18:0) => Pyrophosphate + CDP-DG(i-12:0/i-18:0); enzyme: Phosphatidate cytidylyltransferase 2 (CDS2)
5. CDP-DG(i-12:0/i-18:0) + Glycerol 3-phosphate => PGP(i-12:0/i-18:0) + Cytidine monophosphate; enzyme: CDP-diacylglycerol--glycerol-3-phosphate 3-phosphatidyltransferase, mitochondrial (PGS1)

Proteins:
Glycerol-3-phosphate dehydrogenase [NAD(+)], cytoplasmic (GPD1, P21695); 1-Acyl-sn-glycerol-3-phosphate acyltransferase epsilon (AGPAT5, Q9NUQ2); Phosphatidate cytidylyltransferase 2 (CDS2, O95674); CDP-diacylglycerol--glycerol-3-phosphate 3-phosphatidyltransferase, mitochondrial (PGS1, Q32NB8); Phosphatidylglycerophosphatase and protein-tyrosine phosphatase 1 (PTPMT1, Q8WUK0); Cardiolipin synthase (CRLS1, Q9UJA2); Glycerol-3-phosphate acyltransferase

Genes in the diagram:
GPAM

Metabolites:
CDP-DG(a-15:0/i-15:0); CDP-DG(i-12:0/i-18:0); Coenzyme A; Cytidine monophosphate; Cytidine triphosphate; Dihydroxyacetone phosphate; Glycerol 3-phosphate; Hydrogen Ion; Isododecanoyl-CoA; Isooctadecanoyl-CoA; LysoPA(i-12:0/0:0); NAD; NADH; PA(i-12:0/i-18:0); PG(16:0/16:0); PGP(i-12:0/i-18:0); Phosphate; Pyrophosphate; Water

Description:
Cardiolipin (CL) is an important component of the inner mitochondrial membrane where it constitutes about 20% of the total lipid composition. It is essential for the optimal function of numerous enzymes that are involved in mitochondrial energy metabolism (Wikipedia). Cardiolipin biosynthesis occurs mainly in the mitochondria, but there also exists an alternative synthesis route for CDP-diacylglycerol that takes place in the endoplasmic reticulum. This second route may supplement this pathway. All membrane-localized enzymes are coloured dark green in the image. First, dihydroxyacetone phosphate (or glycerone phosphate) from glycolysis is used by the cytosolic enzyme glycerol-3-phosphate dehydrogenase [NAD(+)] to synthesize sn-glycerol 3-phosphate. Second, the mitochondrial outer membrane enzyme glycerol-3-phosphate acyltransferase esterifies an acyl-group to the sn-1 position of sn-glycerol 3-phosphate to form 1-acyl-sn-glycerol 3-phosphate (lysophosphatidic acid or LPA). Third, the enzyme 1-acyl-sn-glycerol-3-phosphate acyltransferase converts LPA into phosphatidic acid (PA or 1,2-diacyl-sn-glycerol 3-phosphate) by esterifying an acyl-group to the sn-2 position of the glycerol backbone. PA is then transferred to the inner mitochondrial membrane to continue cardiolipin synthesis. Fourth, magnesium-dependent phosphatidate cytidylyltransferase catalyzes the conversion of PA into CDP-diacylglycerol. Fifth, CDP-diacylglycerol--glycerol-3-phosphate 3-phosphatidyltransferase synthesizes phosphatidylglycerophosphate (PGP). Sixth, phosphatidylglycerophosphatase and protein-tyrosine phosphatase dephosphorylates PGP to form phosphatidylglycerol (PG). Last, cardiolipin synthase catalyzes the synthesis of cardiolipin by transferring a phosphatidyl group from a second CDP-diacylglycerol to PG. It requires a divalent metal cation cofactor.

References:
PMID 16678169, PMID 21173190, PMID 22409430, PMID 16460752, PMID 24549054, PMID 7772607, PMID 14702039, PMID 17974005